One subsystem of Elusimicrobium_minutum_Pei191_SEED_model (yw595/SEED), a genome-scale metabolic model of Elusimicrobium minutum Pei191: 4 reactions and 4 genes.

1. L-Glutamate:NADP+ oxidoreductase (transaminating), EC 1.4.1.13
   NADP + 2 L-Glutamate <-> NADPH + 2-Oxoglutarate + L-Glutamine + H+  (cytosol)
   Genes: peg.174

2. L-Aspartate:2-oxoglutarate aminotransferase, EC 2.6.1.1
   2-Oxoglutarate + L-Aspartate <-> L-Glutamate + Oxaloacetate  (cytosol)
   Genes: peg.433

3. L-Glutamate:ammonia ligase (ADP-forming), EC 6.3.1.2
   ATP + NH3 + L-Glutamate -> ADP + Phosphate + L-Glutamine + H+  (cytosol)
   Genes: peg.805

4. L-Glutamate racemase, EC 5.1.1.3
   L-Glutamate <-> D-Glutamate  (cytosol)
   Genes: peg.284

Subsystem: Glutamine, Glutamate, Aspartate and Asparagine Biosynthesis